Lysine metabolism in Homo sapiens
Subsystem of Empty model structure (qLSLab/integrate), a genome-scale metabolic model of Homo sapiens. It holds 9 reactions and 10 genes.
The model file names no subsystems; reactions are grouped by the subsystem or pathway that their identifiers have in BiGG, VMH, KEGG or MetaCyc, so a group may be only a fragment of its pathway.

1. Trimethyllysine dioxygenase, EC 1.14.11.8
   AKGc + O2c + tmlysc -> 3htmelysc + CO2c + succinatec  (cytosol)
   Genes: TMLHE

2. Glycine hydroxymethyltransferase, EC 4.1.2.-
   3htmelysc + Hc -> 4tmeabutc + glycinec  (cytosol)
   Genes: SHMT1

3. 4-trimethylaminobutyraldehyde dehydrogenase, EC 1.2.1.47
   4tmeabutc + H2Oc + NADc -> 4tmeabutnc + 2 Hc + NADHc  (cytosol)
   Genes: ALDH9A1

4. 4-Trimethylammoniobutanoate,2-oxoglutarate:oxygen oxidoreductase (3-hydroxylating), EC 1.14.11.1
   4tmeabutnc + AKGc + O2c -> CO2c + carnitinec + succinatec  (cytosol)
   Genes: BBOX1 Closed in the default model.

5. Saccharopine dehydrogenase (NADP, L-lysine forming), mitochondrial, EC 1.5.1.8
   AKGm + Hm + lysinem + NADPHm -> H2Om + NADPm + saccharopinatem  (mitochondrium)
   Genes: AASS

6. SACCRPOX, EC 1.5.1.9
   H2Om + NADm + saccharopinatem -> allysinem + glutamatem + Hm + NADHm  (mitochondrium)
   Genes: AASS

7. L-aminoadipate-semialdehyde dehydrogenase (NADH), mitochondrial, EC 1.2.1.31
   allysinem + H2Om + NADm -> 2aminoadipatem + 2 Hm + NADHm  (mitochondrium)

8. AADPTA, EC 2.6.1.39
   2aminoadipatem + AKGm -> 2oxoadipatem + glutamatem  (mitochondrium)
   Genes: AADAT

9. OXOADPOR, EC 1.2.1.52, 1.2.4.2, 1.8.1.4
   2oxoadipatem + CoAm + NADm -> CO2m + glutarylCoAm + NADHm  (mitochondrium)
   Genes: DLD and OGDH and PDHX and DLST